Pseudomonas putida KT2440 SEED model (ModelSEED/ProjectNotebooks): Thiamine metabolism
Organism: Pseudomonas putida KT2440
3 reactions and 2 genes.
The model file names no subsystems; reactions are grouped by the subsystem or pathway that their identifiers have in BiGG, VMH, KEGG or MetaCyc, so a group may be only a fragment of its pathway.

1. 1-Deoxy-D-xylulose-5-phosphate pyruvate-lyase (carboxylating) (rxn03909), EC 2.2.1.7
   Pyruvate + H+ + Glyceraldehyde3-phosphate => CO2 + 1-deoxy-D-xylulose5-phosphate  (cytosol)
   Genes: peg.520

2. ATP:4-amino-5-hydroxymethyl-2-methylpyrimidine 5-phosphotransferase (rxn02484), EC 2.7.1.49
   ATP + Toxopyrimidine => ADP + 4-Amino-5-phosphomethyl-2-methylpyrimidine  (cytosol)
   Genes: peg.4717

3. ATP:4-amino-2-methyl-5-phosphomethylpyrimidine phosphotransferase (rxn03108), EC 2.7.4.7
   ATP + 4-Amino-5-phosphomethyl-2-methylpyrimidine => ADP + 4-Amino-2-methyl-5-diphosphomethylpyrimidine  (cytosol)
   Genes: peg.4717